# Base excision repair - Bacillus thuringiensis serovar kurstaki HD73
KEGG pathway btt03410
Organism: Bacillus thuringiensis serovar kurstaki HD73 (Prokaryotes > Bacteria > Bacilli > Bacillus)
Projected from a reference pathway through KEGG orthologs, so not all of it need apply to this organism.
Class: Genetic Information Processing > Replication and repair

## Genes
  HD73_1780: endonuclease III [K10773; EC 3.2.2.-, 4.2.99.18]
  HD73_5811: uracil-DNA glycosylase [K03648; EC 3.2.2.27]
  HD73_0591: A/G-specific adenine glycosylase [K03575; EC 3.2.2.31]
  HD73_1003: 3-methyladenine DNA glycosylase [K03652; EC 3.2.2.21]
  HD73_4881: Formamidopyrimidine-DNA glycosylase [K10563; EC 3.2.2.23, 4.2.99.18]
  HD73_4026: hypothetical protein [K01247; EC 3.2.2.21]
  HD73_0555: DNA-3-methyladenine glycosylase II [K01247; EC 3.2.2.21]
  HD73_1761: Uracil-DNA glycosylase superfamily [K21929; EC 3.2.2.27]
  HD73_1762: Uracil-DNA glycosylase superfamily [K21929; EC 3.2.2.27]
  HD73_4590: endonuclease IV [K01151; EC 3.1.21.2]
  HD73_4882: DNA polymerase I [K02335; EC 2.7.7.7]
  HD73_4718: Exonuclease RecJ [K07462; EC 3.1.-.-]
  HD73_0349: DNA ligase, NAD-dependent [K01972; EC 6.5.1.2]
